# Cardiolipin Biosynthesis CL(i-13:0/a-25:0/i-20:0/i-24:0) (SMP0056830, PW057751)

Organism: Homo sapiens
Category: Metabolite Pathway / Disease

## Summary
Cardiolipin (CL) is an important component of the inner mitochondrial membrane where it constitutes about 20% of the total lipid composition. It is essential for the optimal function of numerous enzymes that are involved in mitochondrial energy metabolism. (Wikipedia) Cardiolipin biosynthesis occurs mainly in the mitochondria, but there also exists an alternative synthesis route for CDP-diacylglycerol that takes place in the endoplasmic reticulum. This second route may supplement this pathway. All membrane-localized enzymes are coloured dark green in the image. First, dihydroxyacetone phosphate (or glycerone phosphate) from glycolysis is used by the cytosolic enzyme glycerol-3-phosphate dehydrogenase [NAD(+)] to synthesize sn-glycerol 3-phosphate. Second, the mitochondrial outer membrane enzyme glycerol-3-phosphate acyltransferase esterifies an acyl-group to the sn-1 position of sn-glycerol 3-phosphate to form 1-acyl-sn-glycerol 3-phosphate (lysophosphatidic acid or LPA). Third, the enzyme 1-acyl-sn-glycerol-3-phosphate acyltransferase converts LPA into phosphatidic acid (PA or 1,2-diacyl-sn-glycerol 3-phosphate) by esterifying an acyl-group to the sn-2 position of the glycerol backbone. PA is then transferred to the inner mitochondrial membrane to continue cardiolipin synthesis. Fourth, magnesium-dependent phosphatidate cytidylyltransferase catalyzes the conversion of PA into CDP-diacylglycerol. Fifth, CDP-diacylglycerol--glycerol-3-phosphate 3-phosphatidyltransferase synthesizes phosphatidylglycerophosphate (PGP). Sixth, phosphatidylglycerophosphatase and protein-tyrosine phosphatase dephosphorylates PGP to form phosphatidylglycerol (PG). Last, cardiolipin synthase catalyzes the synthesis of cardiolipin by transferring a phosphatidyl group from a second CDP-diacylglycerol to PG. It requires a divalent metal cation cofactor. Newly synthesized cardiolipins undergo remodeling, a process carried out by the enzyme tafazzin. A mutated tafazzin gene disrupts this post-synthetic remodeling and causes Barth syndrome (BTHS), an X-linked human disease (PMID: 16973164). BTHS patients seem to lack acyl specificity and consequently, many potential cardiolipin species can exist (PMID: 16226238).

## Reactions
1. NADH + Dihydroxyacetone phosphate + Hydrogen Ion => NAD + Glycerol 3-phosphate; catalysed by Glycerol-3-phosphate dehydrogenase [NAD(+)], cytoplasmic (GPD1)
2. Isotridecanoyl-CoA + Glycerol 3-phosphate => Coenzyme A + LPA(i-13:0/0:0); catalysed by Glycerol-3-phosphate acyltransferase 1, mitochondrial (GPAM)
3. LPA(i-13:0/0:0) + Anteisopentacosanoyl-CoA => Coenzyme A + PA(i-13:0/a-25:0); catalysed by 1-acyl-sn-glycerol-3-phosphate acyltransferase epsilon (AGPAT5)
4. Cytidine triphosphate + PA(i-13:0/a-25:0) => CDP-DG(i-13:0/a-25:0) + Pyrophosphate; catalysed by Phosphatidate cytidylyltransferase 2 (CDS2); EC 2.7.7.41
5. CDP-DG(i-13:0/a-25:0) + Glycerol 3-phosphate => Cytidine monophosphate + PGP(i-13:0/a-25:0); catalysed by CDP-diacylglycerol--glycerol-3-phosphate 3-phosphatidyltransferase, mitochondrial (PGS1); EC 2.7.8.5
6. Water + PGP(i-13:0/a-25:0) => PG(i-13:0/a-25:0) + Phosphate; catalysed by Phosphatidylglycerophosphatase and protein-tyrosine phosphatase 1 (PTPMT1)
7. CDP-DG(i-20:0/i-24:0) + PG(i-13:0/a-25:0) => Cytidine monophosphate + CL(i-13:0/a-25:0/i-20:0/i-24:0); catalysed by Cardiolipin synthase (CRLS1)

## Linked pathways
Glycolysis via Dihydroxyacetone phosphate

## Proteins
Phosphatidate cytidylyltransferase 2 (CDS2, O95674); Cardiolipin synthase (CRLS1, Q9UJA2); CDP-diacylglycerol--glycerol-3-phosphate 3-phosphatidyltransferase, mitochondrial (PGS1, Q32NB8); Glycerol-3-phosphate acyltransferase 1, mitochondrial (GPAM, Q9HCL2); Glycerol-3-phosphate dehydrogenase [NAD(+)], cytoplasmic (GPD1, P21695); Phosphatidylglycerophosphatase and protein-tyrosine phosphatase 1 (PTPMT1, Q8WUK0); 1-acyl-sn-glycerol-3-phosphate acyltransferase epsilon (AGPAT5, Q9NUQ2)

## Metabolites
Anteisopentacosanoyl-CoA; CDP-DG(i-13:0/a-25:0); CDP-DG(i-20:0/i-24:0); CL(i-13:0/a-25:0/i-20:0/i-24:0); Coenzyme A; Cytidine monophosphate; Cytidine triphosphate; Dihydroxyacetone phosphate; Glycerol 3-phosphate; Hydrogen Ion; Isotridecanoyl-CoA; LPA(i-13:0/0:0); NAD; NADH; PA(i-13:0/a-25:0); PG(i-13:0/a-25:0); PGP(i-13:0/a-25:0); Phosphate; Pyrophosphate; Water

## References
PMID 16678169, PMID 21173190, PMID 22409430, PMID 18238778, PMID 16460752, PMID 24549054, PMID 7772607, PMID 14702039, PMID 17974005